One subsystem of AGORA2 Streptococcus agalactiae MRI Z1 204, a genome-scale metabolic model of Streptococcus agalactiae MRI Z1 204, version 2.01: 23 reactions and 37 genes.

reaction | equation | compartment | EC | gene rule | PMID
aldehyde dehydrogenase (aminoacetaldehyde, nad[c]) | Aminoacetaldehyde + H2O + NAD+ <=> Glycine + 2 H+ + NADH | cytosol | 1.2.1.3 | WP_000323650.1 | -
acetate kinase | Acetate + ATP <=> Acetyl phosphate + ADP | cytosol | 2.7.2.1 | WP_000047535.1 or SAG0117_RS0108205 | -
phosphotransacetylase | Acetyl-CoA + phosphate <=> Acetyl phosphate + CoA | cytosol | 2.3.1.8 | SAG0117_RS0103425 or WP_032455489.1 | -
acetoin dehydrogenase | (R)-Acetoin + NAD+ => Diacetyl + H+ + NADH | cytosol | 1.1.1.5 | SAG0117_RS0106045 | -
(R)-Acetoin racemase | (R)-Acetoin <=> (S)-Acetoin | cytosol | - | WP_000106179.1 or SAG0117_RS0101255 | -
alcohol dehydrogenase (glycerol) | D-Glyceraldehyde + H+ + NADH <=> Glycerol + NAD+ | cytosol | 1.1.1.1 | SAG0117_RS0103105 or SAG0117_RS0103100 or QOR44_RS07990 | -
S lactate acetaldehyde lyase formate forming | L-lactate => Acetaldehyde + Formate | cytosol | - | SAG0117_RS0107580 | -
acetaldehyde dehydrogenase (acetylating) | Acetaldehyde + CoA + NAD+ <=> Acetyl-CoA + H+ + NADH | cytosol | 1.2.1.10 | SAG0117_RS0103100 | -
Acetyl-CoA:carbon-dioxide ligase (ADP-forming) | Acetyl-CoA + Carboxybiotin-carboxyl-carrier protein => Holocarboxylase (biotin covalent bound to Lys residue of apoC) + Malonyl-CoA | cytosol | 6.4.1.2 | SAG0117_RS0100540 and SAG0117_RS0100535 | -
L-Lactate dehydrogenase, irreversible | 2 Ferricytochrome c + L-lactate => 2 Ferrocytochrome C + 2 H+ + Pyruvate | cytosol | - | SAG0117_RS0107710 or SAG0117_RS0104185 or QOR44_RS04470 or WP_000197052.1 | -
2-aceto-2-hydroxybutanoate synthase | 2-Oxobutanoate + H+ + Pyruvate => (S)-2-Aceto-2-hydroxybutanoate + CO2 | cytosol | 2.2.1.6 | alsS | -
D-Lactate Dehydrogenase | D-lactate + NAD+ <=> H+ + NADH + Pyruvate | cytosol | 1.1.1.28 | SAG0117_RS0105350 or SAG0117_RS0105350 | -
pyruvate formate lyase | CoA + Pyruvate => Acetyl-CoA + Formate | cytosol | 2.3.1.54 | (SAG0117_RS0110130 or SAG0117_RS0102490) or (SAG0117_RS0106665 or SAG0117_RS0102520) | -
L-Lactate dehydrogenase (ubiquinone) | L-lactate + Ubiquinone-8 => Pyruvate + Ubiquinol-8 | cytosol | 1.1.2.3 | SAG0117_RS0104185 or SAG0117_RS0107710 or WP_000197052.1 or QOR44_RS04470 | -
L-Lactate dehydrogenase (menaquinone) | L-lactate + Menaquinone 8 => Menaquinol 8 + Pyruvate | cytosol | 1.1.2.3 | SAG0117_RS0107710 or SAG0117_RS0104185 or WP_000197052.1 or QOR44_RS04470 | -
Malic Enzyme (NADP) | L-malate + NADP+ => CO2 + NADPH + Pyruvate | cytosol | 1.1.1.40 | SAG0117_RS0102265 | -
phosphoenolpyruvate carboxylase, reversible | H+ + Oxaloacetate + phosphate <=> CO2 + H2O + Phosphoenolpyruvate | cytosol | 4.1.1.31 | SAG0117_RS0105035 or WP_000019277.1 | -
Dihydroxyacetone phosphotransferase | glycerone + Phosphoenolpyruvate => Dihydroxyacetone phosphate + Pyruvate | cytosol | 2.7.1.121 | SAG0117_RS0109750 or SAG0117_RS0109750 or SAG0117_RS0109745 or SAG0117_RS0109740 | -
Pyrophosphate:acetate phosphotransferase | Acetate + Diphosphate => Acetyl phosphate + phosphate | cytosol | - | arcC or SAG0117_RS0107300 or SAG0117_RS0107090 or WP_000237848.1 | -
D-Lactate dehydrogenase irreversible | 2 Ferricytochrome c + D-lactate => 2 Ferrocytochrome C + 2 H+ + Pyruvate | cytosol | 1.1.2.4, 1.1.2.5 | SAG0117_RS0105350 | -
Hydroxyacylglutathione Hydrolase | H2O + (R)-S-lactoylglutathionate(1-) => Reduced glutathione + H+ + D-lactate | cytosol | 3.1.2.6 | SAG0117_RS0106050 | -
Lactoylglutathione Lyase | Reduced glutathione + methylglyoxal => (R)-S-lactoylglutathionate(1-) | cytosol | 4.4.1.5 | SAG0117_RS0108970 or gloA | -
D-lactate dehydrogenase | D-lactate + Ubiquinone-8 => Pyruvate + Ubiquinol-8 | cytosol | 1.1.2.4 | SAG0117_RS0105350 | -

Genes: WP_000323650.1, SAG0117_RS0103100, SAG0117_RS0100540, SAG0117_RS0100535, alsS, WP_000047535.1, SAG0117_RS0108205, SAG0117_RS0106045, WP_000106179.1, SAG0117_RS0101255, SAG0117_RS0103105, QOR44_RS07990, SAG0117_RS0109750, SAG0117_RS0109745, SAG0117_RS0109740, SAG0117_RS0105350, SAG0117_RS0106050, SAG0117_RS0107580, SAG0117_RS0108970, gloA, SAG0117_RS0107710, SAG0117_RS0104185, QOR44_RS04470, WP_000197052.1, SAG0117_RS0102265, SAG0117_RS0110130, SAG0117_RS0102490, SAG0117_RS0106665, SAG0117_RS0102520, SAG0117_RS0105035, WP_000019277.1, arcC, SAG0117_RS0107300, SAG0117_RS0107090, WP_000237848.1, SAG0117_RS0103425, WP_032455489.1

Subsystem: Pyruvate metabolism